Cardiolipin Biosynthesis CL(10:0/i-14:0/23:0/a-25:0) (SMP0181178, PW182870)

Organism: Homo sapiens
Category: Metabolic

Summary
Cardiolipin (CL) is an important component of the inner mitochondrial membrane where it constitutes about 20% of the total lipid composition. It is essential for the optimal function of numerous enzymes that are involved in mitochondrial energy metabolism (Wikipedia). Cardiolipin biosynthesis occurs mainly in the mitochondria, but there also exists an alternative synthesis route for CDP-diacylglycerol that takes place in the endoplasmic reticulum. This second route may supplement this pathway. All membrane-localized enzymes are coloured dark green in the image. First, dihydroxyacetone phosphate (or glycerone phosphate) from glycolysis is used by the cytosolic enzyme glycerol-3-phosphate dehydrogenase [NAD(+)] to synthesize sn-glycerol 3-phosphate. Second, the mitochondrial outer membrane enzyme glycerol-3-phosphate acyltransferase esterifies an acyl-group to the sn-1 position of sn-glycerol 3-phosphate to form 1-acyl-sn-glycerol 3-phosphate (lysophosphatidic acid or LPA). Third, the enzyme 1-acyl-sn-glycerol-3-phosphate acyltransferase converts LPA into phosphatidic acid (PA or 1,2-diacyl-sn-glycerol 3-phosphate) by esterifying an acyl-group to the sn-2 position of the glycerol backbone. PA is then transferred to the inner mitochondrial membrane to continue cardiolipin synthesis. Fourth, magnesium-dependent phosphatidate cytidylyltransferase catalyzes the conversion of PA into CDP-diacylglycerol. Fifth, CDP-diacylglycerol--glycerol-3-phosphate 3-phosphatidyltransferase synthesizes phosphatidylglycerophosphate (PGP). Sixth, phosphatidylglycerophosphatase and protein-tyrosine phosphatase dephosphorylates PGP to form phosphatidylglycerol (PG). Last, cardiolipin synthase catalyzes the synthesis of cardiolipin by transferring a phosphatidyl group from a second CDP-diacylglycerol to PG. It requires a divalent metal cation cofactor.

References
PMID 16678169, PMID 21173190, PMID 22409430, PMID 16460752, PMID 24549054, PMID 7772607, PMID 14702039, PMID 17974005